AGORA2 Agrobacterium tumefaciens str Cherry 2E 2 2: Glutamate metabolism
Organism: Agrobacterium tumefaciens str Cherry 2E 2 2
11 reactions and 19 genes.

1. 1-pyrroline-5-carboxylate dehydrogenase, EC 1.5.1.12
   1-Pyrroline-5-carboxylate + 2 Water + Nicotinamide adenine dinucleotide → L-glutamate + proton + Nicotinamide adenine dinucleotide - reduced  (cytosol)
   Genes: H009_RS15160

2. L-Alanine Transaminase, EC 2.6.1.2
   2-Oxoglutarate + L-alanine ⇌ L-glutamate + Pyruvate  (cytosol)

3. Glutamine Synthetase, EC 6.3.1.2
   ATP + L-glutamate + Ammonium → ADP + L-glutamine + proton + hydrogenphosphate  (cytosol)
   Genes: 1281779.3.235_18.peg or 1281779.3.3983_18.peg

4. glutaminase, EC 1.4.1.13, 1.4.7.1, 3.5.1.2, 3.5.1.38, 4.3.3.6, 6.3.4.2, 6.3.5.2, 6.3.5.4, 6.3.5.5
   L-glutamine + Water → L-glutamate + Ammonium  (cytosol)
   Genes: 1281779.3.1049.peg

5. glutamate dehydrogenase (NAD), EC 1.4.1.4
   L-glutamate + Water + Nicotinamide adenine dinucleotide → 2-Oxoglutarate + proton + Nicotinamide adenine dinucleotide - reduced + Ammonium  (cytosol)
   Genes: 1281779.3.914_7.peg

6. 4-aminobutyrate transaminase, EC 2.6.1.19
   4-Aminobutanoate + 2-Oxoglutarate → L-glutamate + Succinic semialdehyde  (cytosol)
   Genes: H009_RS10820

7. L-Glutamate:NADP+ oxidoreductase (transaminating), EC 1.4.1.13
   2 L-glutamate + Nicotinamide adenine dinucleotide phosphate ⇌ 2-Oxoglutarate + L-glutamine + proton + Nicotinamide adenine dinucleotide phosphate - reduced  (cytosol)
   Genes: (H009_RS22730 or H009_RS00955 or H009_RS01135 or H009_RS21815) and H009_RS00950

8. D-alanine transaminase, EC 2.6.1.21
   2-Oxoglutarate + D-alanine ⇌ D-Glutamate + Pyruvate  (cytosol)
   Genes: H009_RS22100 or H009_RS00455

9. glutamate racemase, EC 5.1.1.3
   D-Glutamate ⇌ L-glutamate  (cytosol)
   Genes: 1281779.3.1040.peg

10. glutamate synthase (NADH2), EC 1.4.1.13
   2-Oxoglutarate + L-glutamine + proton + Nicotinamide adenine dinucleotide - reduced → 2 L-glutamate + Nicotinamide adenine dinucleotide  (cytosol)
   Genes: 1281779.3.197_2.peg or 1281779.3.199_1.peg or 1281779.3.236_1.peg or 1281779.3.237_4.peg or 1281779.3.4701_1.peg

11. 1-pyrroline-5-carboxylate dehydrogenase, EC 1.5.1.12
   L-Glutamate 5-semialdehyde + Water + Nicotinamide adenine dinucleotide → L-glutamate + 2 proton + Nicotinamide adenine dinucleotide - reduced  (cytosol)
   Genes: H009_RS15160